# Cardiolipin Biosynthesis CL(a-13:0/i-16:0/17:0/24:0) (SMP0438677)

Organism: Homo sapiens
Category: Metabolite Pathway / Metabolic

## Summary
Cardiolipin (CL) is an important component of the inner mitochondrial membrane where it constitutes about 20% of the total lipid composition. It is essential for the optimal function of numerous enzymes that are involved in mitochondrial energy metabolism (Wikipedia). Cardiolipin biosynthesis occurs mainly in the mitochondria, but there also exists an alternative synthesis route for CDP-diacylglycerol that takes place in the endoplasmic reticulum. This second route may supplement this pathway. All membrane-localized enzymes are coloured dark green in the image. First, dihydroxyacetone phosphate (or glycerone phosphate) from glycolysis is used by the cytosolic enzyme glycerol-3-phosphate dehydrogenase [NAD(+)] to synthesize sn-glycerol 3-phosphate. Second, the mitochondrial outer membrane enzyme glycerol-3-phosphate acyltransferase esterifies an acyl-group to the sn-1 position of sn-glycerol 3-phosphate to form 1-acyl-sn-glycerol 3-phosphate (lysophosphatidic acid or LPA). Third, the enzyme 1-acyl-sn-glycerol-3-phosphate acyltransferase converts LPA into phosphatidic acid (PA or 1,2-diacyl-sn-glycerol 3-phosphate) by esterifying an acyl-group to the sn-2 position of the glycerol backbone. PA is then transferred to the inner mitochondrial membrane to continue cardiolipin synthesis. Fourth, magnesium-dependent phosphatidate cytidylyltransferase catalyzes the conversion of PA into CDP-diacylglycerol. Fifth, CDP-diacylglycerol--glycerol-3-phosphate 3-phosphatidyltransferase synthesizes phosphatidylglycerophosphate (PGP). Sixth, phosphatidylglycerophosphatase and protein-tyrosine phosphatase dephosphorylates PGP to form phosphatidylglycerol (PG). Last, cardiolipin synthase catalyzes the synthesis of cardiolipin by transferring a phosphatidyl group from a second CDP-diacylglycerol to PG. It requires a divalent metal cation cofactor.

## References
PMID 16678169, PMID 21173190, PMID 22409430, PMID 16460752, PMID 24549054, PMID 7772607, PMID 14702039, PMID 17974005